AGORA2 Escherichia coli 201600 1: Transport, periplasmatic (part 1 of 6)
Organism: Escherichia coli 201600 1
1155 reactions.

reaction | equation | compartment | EC | gene rule | PMID
1,5-Diaminopentane diffusion extracellular to periplasm | 1,5-Diaminopentane [extracellular space] <-> 1,5-Diaminopentane [periplasm] | several | - | - | -
Lysine/Cadaverine antiporter, periplasmatic | 1,5-Diaminopentane [cytosol] + H+ [periplasm] + L-lysine [periplasm] <-> 1,5-Diaminopentane [periplasm] + H+ [cytosol] + L-lysine [cytosol] | several | - | - | -
L-lysine reversible transport via proton symport, periplasmatic | H+ [periplasm] + L-lysine [periplasm] <-> H+ [cytosol] + L-lysine [cytosol] | several | - | - | -
L-lysine transport out via proton antiport (cytoplasm to extracellular), periplasmatic | H+ [periplasm] + L-lysine [cytosol] -> H+ [cytosol] + L-lysine [periplasm] | several | - | - | -
L-lysine diffusion extracellular to periplasm | L-lysine [extracellular space] <-> L-lysine [periplasm] | several | - | - | -
1,5-Diaminopentane (cadaverine) export, periplasmatic | 1,5-Diaminopentane [cytosol] -> 1,5-Diaminopentane [periplasm] | several | - | - | -
1-hydroxy S-ibuprofen-glucuronide diffusion extracellular to periplasm | 1-hydroxy S-ibuprofen-glucuronide [extracellular space] <-> 1-hydroxy S-ibuprofen-glucuronide [periplasm] | several | - | - | -
Glucuronate transport in via proton symport (in),1-hydroxy S-ibuprofen-glucuronide, periplasmatic | 1-hydroxy S-ibuprofen-glucuronide [periplasm] + H+ [periplasm] -> 1-hydroxy S-ibuprofen-glucuronide [cytosol] + H+ [cytosol] | several | - | - | -
beta-glucuronidase reaction product export,1-hydroxy S-ibuprofen, periplasmatic | 1-hydroxy S-ibuprofen [cytosol] -> 1-hydroxy S-ibuprofen [periplasm] | several | - | - | -
1-hydroxy S-ibuprofen diffusion extracellular to periplasm | 1-hydroxy S-ibuprofen [extracellular space] <-> 1-hydroxy S-ibuprofen [periplasm] | several | - | - | -
1-OH-midazolam-glucuronide diffusion extracellular to periplasm | 1-OH-midazolam-glucuronide [extracellular space] <-> 1-OH-midazolam-glucuronide [periplasm] | several | - | - | -
Glucuronate transport in via proton symport 1-OH-midazolam-glucuronide, periplasmatic | 1-OH-midazolam-glucuronide [periplasm] + H+ [periplasm] -> 1-OH-midazolam-glucuronide [cytosol] + H+ [cytosol] | several | - | - | -
beta-glucuronidase reaction product export 1-OH-midazolam, periplasmatic | 1-OH-midazolam [cytosol] -> 1-OH-midazolam [periplasm] | several | - | - | -
1-OH-midazolam diffusion extracellular to periplasm | 1-OH-midazolam [extracellular space] <-> 1-OH-midazolam [periplasm] | several | - | - | -
2-Dehydro-3-deoxy-D-gluconate diffusion extracellular to periplasm | 2-Dehydro-3-deoxy-D-gluconate [extracellular space] <-> 2-Dehydro-3-deoxy-D-gluconate [periplasm] | several | - | - | -
2-dehydro-3-deoxy-D-gluconate transport via proton symport, reversible, periplasmatic | 2-Dehydro-3-deoxy-D-gluconate [periplasm] + H+ [periplasm] <-> 2-Dehydro-3-deoxy-D-gluconate [cytosol] + H+ [cytosol] | several | - | - | -
2-Demethylmenaquinone 8 diffusion extracellular to periplasm | 2-Demethylmenaquinone 8 [extracellular space] <-> 2-Demethylmenaquinone 8 [periplasm] | several | - | - | -
2-Demethylmenaquinone 8 uptake via ABC transporter, periplasmatic | 2-Demethylmenaquinone 8 [periplasm] + ATP [cytosol] + H2O [cytosol] -> 2-Demethylmenaquinone 8 [cytosol] + ADP [cytosol] + H+ [cytosol] + phosphate [cytosol] | several | - | - | -
2-hydroxy-atorvastatin-acyl-glucuronide diffusion extracellular to periplasm | 2-hydroxy-atorvastatin-acyl-glucuronide [extracellular space] <-> 2-hydroxy-atorvastatin-acyl-glucuronide [periplasm] | several | - | - | -
Glucuronate transport in via proton symport 2-hydroxy-atorvastatin-acyl-glucuronide, periplasmatic | 2-hydroxy-atorvastatin-acyl-glucuronide [periplasm] + H+ [periplasm] -> 2-hydroxy-atorvastatin-acyl-glucuronide [cytosol] + H+ [cytosol] | several | - | - | -
beta-glucuronidase reaction product export 2-hydroxy-atorvastatin-acid / ortho-hydroxy-atorvastatin acid, periplasmatic | 2-hydroxy-atorvastatin-acid / ortho-hydroxy-atorvastatin acid [cytosol] -> 2-hydroxy-atorvastatin-acid / ortho-hydroxy-atorvastatin acid [periplasm] | several | - | - | -
2-hydroxy-atorvastatin-acid / ortho-hydroxy-atorvastatin acid diffusion extracellular to periplasm | 2-hydroxy-atorvastatin-acid / ortho-hydroxy-atorvastatin acid [extracellular space] <-> 2-hydroxy-atorvastatin-acid / ortho-hydroxy-atorvastatin acid [periplasm] | several | - | - | -
2-hydroxy-atorvastatin-lactone-glucuronide diffusion extracellular to periplasm | 2-hydroxy-atorvastatin-lactone-glucuronide [extracellular space] <-> 2-hydroxy-atorvastatin-lactone-glucuronide [periplasm] | several | - | - | -
Glucuronate transport in via proton symport 2-hydroxy-atorvastatin-lactone-glucuronide, periplasmatic | 2-hydroxy-atorvastatin-lactone-glucuronide [periplasm] + H+ [periplasm] -> 2-hydroxy-atorvastatin-lactone-glucuronide [cytosol] + H+ [cytosol] | several | - | - | -
beta-glucuronidase reaction product export 2-hydroxy-atorvastatin-lactone / ortho-hydroxy-atorvastatin lactone, periplasmatic | 2-hydroxy-atorvastatin-lactone / ortho-hydroxy-atorvastatin lactone [cytosol] -> 2-hydroxy-atorvastatin-lactone / ortho-hydroxy-atorvastatin lactone [periplasm] | several | - | - | -
2-hydroxy-atorvastatin-lactone / ortho-hydroxy-atorvastatin lactone diffusion extracellular to periplasm | 2-hydroxy-atorvastatin-lactone / ortho-hydroxy-atorvastatin lactone [extracellular space] <-> 2-hydroxy-atorvastatin-lactone / ortho-hydroxy-atorvastatin lactone [periplasm] | several | - | - | -
2-hydroxy S-ibuprofen-glucuronide diffusion extracellular to periplasm | 2-hydroxy S-ibuprofen-glucuronide [extracellular space] <-> 2-hydroxy S-ibuprofen-glucuronide [periplasm] | several | - | - | -
Glucuronate transport in via proton symport (in),2-hydroxy S-ibuprofen-glucuronide, periplasmatic | 2-hydroxy S-ibuprofen-glucuronide [periplasm] + H+ [periplasm] -> 2-hydroxy S-ibuprofen-glucuronide [cytosol] + H+ [cytosol] | several | - | - | -
beta-glucuronidase reaction product export,2-hydroxy-S-ibuprofen, periplasmatic | 2-hydroxy-S-ibuprofen [cytosol] -> 2-hydroxy-S-ibuprofen [periplasm] | several | - | - | -
2-hydroxy-S-ibuprofen diffusion extracellular to periplasm | 2-hydroxy-S-ibuprofen [extracellular space] <-> 2-hydroxy-S-ibuprofen [periplasm] | several | - | - | -
2-Oxobutanoate diffusion extracellular to periplasm | 2-Oxobutanoate [extracellular space] <-> 2-Oxobutanoate [periplasm] | several | - | - | -
2-Oxobutanoate transport via proton symport, reversible, periplasmatic | 2-Oxobutanoate [periplasm] + H+ [periplasm] <-> 2-Oxobutanoate [cytosol] + H+ [cytosol] | several | - | - | -
2-Hydroxy Carbamazepine Glucuronide diffusion extracellular to periplasm | 2-Hydroxy Carbamazepine Glucuronide [extracellular space] <-> 2-Hydroxy Carbamazepine Glucuronide [periplasm] | several | - | - | -
Glucuronate transport in via proton symport 2-Hydroxy Carbamazepine Glucuronide, periplasmatic | 2-Hydroxy Carbamazepine Glucuronide [periplasm] + H+ [periplasm] -> 2-Hydroxy Carbamazepine Glucuronide [cytosol] + H+ [cytosol] | several | - | - | -
beta-glucuronidase reaction product export 2-Hydroxycarbamazepine, periplasmatic | 2-Hydroxycarbamazepine [cytosol] -> 2-Hydroxycarbamazepine [periplasm] | several | - | - | -
2-Hydroxycarbamazepine diffusion extracellular to periplasm | 2-Hydroxycarbamazepine [extracellular space] <-> 2-Hydroxycarbamazepine [periplasm] | several | - | - | -
2-Hydroxymetronidazole Glucuronide diffusion extracellular to periplasm | 2-Hydroxymetronidazole Glucuronide [extracellular space] <-> 2-Hydroxymetronidazole Glucuronide [periplasm] | several | - | - | -
Glucuronate transport in via proton symport 2-Hydroxymetronidazole Glucuronide, periplasmatic | 2-Hydroxymetronidazole Glucuronide [periplasm] + H+ [periplasm] -> 2-Hydroxymetronidazole Glucuronide [cytosol] + H+ [cytosol] | several | - | - | -
beta-glucuronidase reaction product export 2-Hydroxymetronidazole, periplasmatic | 2-Hydroxymetronidazole [cytosol] -> 2-Hydroxymetronidazole [periplasm] | several | - | - | -
2-Hydroxymetronidazole diffusion extracellular to periplasm | 2-Hydroxymetronidazole [extracellular space] <-> 2-Hydroxymetronidazole [periplasm] | several | - | - | -
L-dopa diffusion extracellular to periplasm | L-dopa [extracellular space] <-> L-dopa [periplasm] | several | - | - | -
L-Dopa/Dopamine antiport, periplasmatic | L-dopa [periplasm] + Dopamine [cytosol] <-> L-dopa [cytosol] + Dopamine [periplasm] | several | - | - | -
Dopamine diffusion extracellular to periplasm | Dopamine [extracellular space] <-> Dopamine [periplasm] | several | - | - | -
3-hydroxy S-ibuprofen-glucuronide diffusion extracellular to periplasm | 3-hydroxy S-ibuprofen-glucuronide [extracellular space] <-> 3-hydroxy S-ibuprofen-glucuronide [periplasm] | several | - | - | -
Glucuronate transport in via proton symport (in),3-hydroxy S-ibuprofen-glucuronide, periplasmatic | 3-hydroxy S-ibuprofen-glucuronide [periplasm] + H+ [periplasm] -> 3-hydroxy S-ibuprofen-glucuronide [cytosol] + H+ [cytosol] | several | - | - | -
beta-glucuronidase reaction product export,3-hydroxy S-ibuprofen, periplasmatic | 3-hydroxy S-ibuprofen [cytosol] -> 3-hydroxy S-ibuprofen [periplasm] | several | - | - | -
3-hydroxy S-ibuprofen diffusion extracellular to periplasm | 3-hydroxy S-ibuprofen [extracellular space] <-> 3-hydroxy S-ibuprofen [periplasm] | several | - | - | -
beta-glucuronidase reaction product export 3-methoxy-acetaminophen, periplasmatic | 3-methoxy-acetaminophen [cytosol] -> 3-methoxy-acetaminophen [periplasm] | several | - | - | -
3-methoxy-acetaminophen diffusion extracellular to periplasm | 3-methoxy-acetaminophen [extracellular space] <-> 3-methoxy-acetaminophen [periplasm] | several | - | - | -
3-Hydroxy Carbamazepine Glucuronide diffusion extracellular to periplasm | 3-Hydroxy Carbamazepine Glucuronide [extracellular space] <-> 3-Hydroxy Carbamazepine Glucuronide [periplasm] | several | - | - | -
Glucuronate transport in via proton symport 3-Hydroxy Carbamazepine Glucuronide, periplasmatic | 3-Hydroxy Carbamazepine Glucuronide [periplasm] + H+ [periplasm] -> 3-Hydroxy Carbamazepine Glucuronide [cytosol] + H+ [cytosol] | several | - | - | -
beta-glucuronidase reaction product export 3-Hydroxycarbamazepine, periplasmatic | 3-Hydroxycarbamazepine [cytosol] -> 3-Hydroxycarbamazepine [periplasm] | several | - | - | -
3-Hydroxycarbamazepine diffusion extracellular to periplasm | 3-Hydroxycarbamazepine [extracellular space] <-> 3-Hydroxycarbamazepine [periplasm] | several | - | - | -
3-Hydroxydesloratadine Glucuronide diffusion extracellular to periplasm | 3-Hydroxydesloratadine Glucuronide [extracellular space] <-> 3-Hydroxydesloratadine Glucuronide [periplasm] | several | - | - | -
Glucuronate transport in via proton symport 3-Hydroxydesloratadine Glucuronide, periplasmatic | 3-Hydroxydesloratadine Glucuronide [periplasm] + H+ [periplasm] -> 3-Hydroxydesloratadine Glucuronide [cytosol] + H+ [cytosol] | several | - | - | -
beta-glucuronidase reaction product export 3-Hydroxydesloratadine, periplasmatic | 3-Hydroxydesloratadine [cytosol] -> 3-Hydroxydesloratadine [periplasm] | several | - | - | -
3-Hydroxydesloratadine diffusion extracellular to periplasm | 3-Hydroxydesloratadine [extracellular space] <-> 3-Hydroxydesloratadine [periplasm] | several | - | - | -
3-Hydroxy N-Desethylamiodarone Glucuronide (3-Hydroxy_MDEA_Glc) (M15) diffusion extracellular to periplasm | 3-Hydroxy N-Desethylamiodarone Glucuronide (3-Hydroxy_MDEA_Glc) (M15) [extracellular space] <-> 3-Hydroxy N-Desethylamiodarone Glucuronide (3-Hydroxy_MDEA_Glc) (M15) [periplasm] | several | - | - | -
Glucuronate transport in via proton symport 3-Hydroxy N-Desethylamiodarone Glucuronide (3-Hydroxy_MDEA_Glc) (M15), periplasmatic | 3-Hydroxy N-Desethylamiodarone Glucuronide (3-Hydroxy_MDEA_Glc) (M15) [periplasm] + H+ [periplasm] -> 3-Hydroxy N-Desethylamiodarone Glucuronide (3-Hydroxy_MDEA_Glc) (M15) [cytosol] + H+ [cytosol] | several | - | - | -
beta-glucuronidase reaction product export 3-Hydroxy N-Desethylamiodarone (3-Hydroxy_MDEA) (M8), periplasmatic | 3-Hydroxy N-Desethylamiodarone (3-Hydroxy_MDEA) (M8) [cytosol] -> 3-Hydroxy N-Desethylamiodarone (3-Hydroxy_MDEA) (M8) [periplasm] | several | - | - | -
3-Hydroxy N-Desethylamiodarone (3-Hydroxy_MDEA) (M8) diffusion extracellular to periplasm | 3-Hydroxy N-Desethylamiodarone (3-Hydroxy_MDEA) (M8) [extracellular space] <-> 3-Hydroxy N-Desethylamiodarone (3-Hydroxy_MDEA) (M8) [periplasm] | several | - | - | -
3-Hydroxymorphinan O-Glucuronide diffusion extracellular to periplasm | 3-Hydroxymorphinan O-Glucuronide [extracellular space] <-> 3-Hydroxymorphinan O-Glucuronide [periplasm] | several | - | - | -
Glucuronate transport in via proton symport 3-Hydroxymorphinan O-Glucuronide, periplasmatic | 3-Hydroxymorphinan O-Glucuronide [periplasm] + H+ [periplasm] -> 3-Hydroxymorphinan O-Glucuronide [cytosol] + H+ [cytosol] | several | - | - | -
beta-glucuronidase reaction product export 3-Hydroxymorphinan, periplasmatic | 3-Hydroxymorphinan [cytosol] -> 3-Hydroxymorphinan [periplasm] | several | - | - | -
3-Hydroxymorphinan diffusion extracellular to periplasm | 3-Hydroxymorphinan [extracellular space] <-> 3-Hydroxymorphinan [periplasm] | several | - | - | -
4-Aminobutanoate diffusion extracellular to periplasm | 4-Aminobutanoate [extracellular space] <-> 4-Aminobutanoate [periplasm] | several | - | - | -
4-aminobutyrate reversible transport in via proton symport, irreversible, periplasmatic | 4-Aminobutanoate [periplasm] + H+ [periplasm] -> 4-Aminobutanoate [cytosol] + H+ [cytosol] | several | - | - | -
4-aminobutyrate/glutamate antiport, periplasmatic | 4-Aminobutanoate [cytosol] + L-glutamate [periplasm] <-> 4-Aminobutanoate [periplasm] + L-glutamate [cytosol] | several | - | - | -
4-Aminobenzoate diffusion extracellular to periplasm | 4-Aminobenzoate [extracellular space] <-> 4-Aminobenzoate [periplasm] | several | - | - | -
4-aminobenzoic acid transport via proton symport, periplasmatic | 4-Aminobenzoate [periplasm] + H+ [periplasm] -> 4-Aminobenzoate [cytosol] + H+ [cytosol] | several | - | - | -
4-Dehydroxytempol 1-O-Glucuronide diffusion extracellular to periplasm | 4-Dehydroxytempol 1-O-Glucuronide [extracellular space] <-> 4-Dehydroxytempol 1-O-Glucuronide [periplasm] | several | - | - | -
Glucuronate transport in via proton symport 4-Dehydroxytempol 1-O-Glucuronide, periplasmatic | 4-Dehydroxytempol 1-O-Glucuronide [periplasm] + H+ [periplasm] -> 4-Dehydroxytempol 1-O-Glucuronide [cytosol] + H+ [cytosol] | several | - | - | -
beta-glucuronidase reaction product export 4-Dehydroxytempol, periplasmatic | 4-Dehydroxytempol [cytosol] -> 4-Dehydroxytempol [periplasm] | several | - | - | -
4-Dehydroxytempol diffusion extracellular to periplasm | 4-Dehydroxytempol [extracellular space] <-> 4-Dehydroxytempol [periplasm] | several | - | - | -
4-OH-midazolam-glucuronide diffusion extracellular to periplasm | 4-OH-midazolam-glucuronide [extracellular space] <-> 4-OH-midazolam-glucuronide [periplasm] | several | - | - | -
Glucuronate transport in via proton symport 4-OH-midazolam-glucuronide, periplasmatic | 4-OH-midazolam-glucuronide [periplasm] + H+ [periplasm] -> 4-OH-midazolam-glucuronide [cytosol] + H+ [cytosol] | several | - | - | -
(4-hydroxyphenyl)acetaldehyde diffusion extracellular to periplasm | (4-hydroxyphenyl)acetaldehyde [extracellular space] <-> (4-hydroxyphenyl)acetaldehyde [periplasm] | several | - | - | -
(4-hydroxyphenyl)acetaldehyde transport in via proton symport reversible, periplasmatic | (4-hydroxyphenyl)acetaldehyde [periplasm] + H+ [periplasm] <-> (4-hydroxyphenyl)acetaldehyde [cytosol] + H+ [cytosol] | several | - | - | -
beta-glucuronidase reaction product export 4-OH-midazolam, periplasmatic | 4-OH-midazolam [cytosol] -> 4-OH-midazolam [periplasm] | several | - | - | -
4-OH-midazolam diffusion extracellular to periplasm | 4-OH-midazolam [extracellular space] <-> 4-OH-midazolam [periplasm] | several | - | - | -
4-Hydroxydiclofenac Glucuronide diffusion extracellular to periplasm | 4-Hydroxydiclofenac Glucuronide [extracellular space] <-> 4-Hydroxydiclofenac Glucuronide [periplasm] | several | - | - | -
Glucuronate transport in via proton symport 4-Hydroxydiclofenac Glucuronide, periplasmatic | 4-Hydroxydiclofenac Glucuronide [periplasm] + H+ [periplasm] -> 4-Hydroxydiclofenac Glucuronide [cytosol] + H+ [cytosol] | several | - | - | -
beta-glucuronidase reaction product export 4-Hydroxydiclofenac, periplasmatic | 4-Hydroxydiclofenac [cytosol] -> 4-Hydroxydiclofenac [periplasm] | several | - | - | -
4-Hydroxydiclofenac diffusion extracellular to periplasm | 4-Hydroxydiclofenac [extracellular space] <-> 4-Hydroxydiclofenac [periplasm] | several | - | - | -
4-Hydroxybenzyl Ketoprofen Glucuronide diffusion extracellular to periplasm | 4-Hydroxybenzyl Ketoprofen Glucuronide [extracellular space] <-> 4-Hydroxybenzyl Ketoprofen Glucuronide [periplasm] | several | - | - | -
Glucuronate transport in via proton symport 4-Hydroxybenzyl Ketoprofen Glucuronide, periplasmatic | 4-Hydroxybenzyl Ketoprofen Glucuronide [periplasm] + H+ [periplasm] -> 4-Hydroxybenzyl Ketoprofen Glucuronide [cytosol] + H+ [cytosol] | several | - | - | -
beta-glucuronidase reaction product export 4-Hydroxybenzyl Ketoprofen, periplasmatic | 4-Hydroxybenzyl Ketoprofen [cytosol] -> 4-Hydroxybenzyl Ketoprofen [periplasm] | several | - | - | -
4-Hydroxybenzyl Ketoprofen diffusion extracellular to periplasm | 4-Hydroxybenzyl Ketoprofen [extracellular space] <-> 4-Hydroxybenzyl Ketoprofen [periplasm] | several | - | - | -
4-Hydroxy Levamisole Glucuronide diffusion extracellular to periplasm | 4-Hydroxy Levamisole Glucuronide [extracellular space] <-> 4-Hydroxy Levamisole Glucuronide [periplasm] | several | - | - | -
Glucuronate transport in via proton symport 4-Hydroxy Levamisole Glucuronide, periplasmatic | 4-Hydroxy Levamisole Glucuronide [periplasm] + H+ [periplasm] -> 4-Hydroxy Levamisole Glucuronide [cytosol] + H+ [cytosol] | several | - | - | -
beta-glucuronidase reaction product export 4-Hydroxy Levamisole (M1), periplasmatic | 4-Hydroxy Levamisole (M1) [cytosol] -> 4-Hydroxy Levamisole (M1) [periplasm] | several | - | - | -
4-Hydroxy Levamisole (M1) diffusion extracellular to periplasm | 4-Hydroxy Levamisole (M1) [extracellular space] <-> 4-Hydroxy Levamisole (M1) [periplasm] | several | - | - | -
4-Hydroxymethamphetamine Glucuronide diffusion extracellular to periplasm | 4-Hydroxymethamphetamine Glucuronide [extracellular space] <-> 4-Hydroxymethamphetamine Glucuronide [periplasm] | several | - | - | -
Glucuronate transport in via proton symport 4-Hydroxymethamphetamine Glucuronide, periplasmatic | 4-Hydroxymethamphetamine Glucuronide [periplasm] + H+ [periplasm] -> 4-Hydroxymethamphetamine Glucuronide [cytosol] + H+ [cytosol] | several | - | - | -
beta-glucuronidase reaction product export 4-Hydroxymethamphetamine, periplasmatic | 4-Hydroxymethamphetamine [cytosol] -> 4-Hydroxymethamphetamine [periplasm] | several | - | - | -
4-Hydroxymethamphetamine diffusion extracellular to periplasm | 4-Hydroxymethamphetamine [extracellular space] <-> 4-Hydroxymethamphetamine [periplasm] | several | - | - | -
4-Hydroxypropranolol Glucuronide diffusion extracellular to periplasm | 4-Hydroxypropranolol Glucuronide [extracellular space] <-> 4-Hydroxypropranolol Glucuronide [periplasm] | several | - | - | -
Glucuronate transport in via proton symport 4-Hydroxypropranolol Glucuronide, periplasmatic | 4-Hydroxypropranolol Glucuronide [periplasm] + H+ [periplasm] -> 4-Hydroxypropranolol Glucuronide [cytosol] + H+ [cytosol] | several | - | - | -
beta-glucuronidase reaction product export 4-Hydroxypropanolol, periplasmatic | 4-Hydroxypropanolol [cytosol] -> 4-Hydroxypropanolol [periplasm] | several | - | - | -
4-Hydroxypropanolol diffusion extracellular to periplasm | 4-Hydroxypropanolol [extracellular space] <-> 4-Hydroxypropanolol [periplasm] | several | - | - | -
4-Hydroxy Triazolam Glucuronide diffusion extracellular to periplasm | 4-Hydroxy Triazolam Glucuronide [extracellular space] <-> 4-Hydroxy Triazolam Glucuronide [periplasm] | several | - | - | -
Glucuronate transport in via proton symport 4-Hydroxy Triazolam Glucuronide, periplasmatic | 4-Hydroxy Triazolam Glucuronide [periplasm] + H+ [periplasm] -> 4-Hydroxy Triazolam Glucuronide [cytosol] + H+ [cytosol] | several | - | - | -
beta-glucuronidase reaction product export 4-Hydroxytriazolam, periplasmatic | 4-Hydroxytriazolam [cytosol] -> 4-Hydroxytriazolam [periplasm] | several | - | - | -
4-Hydroxytriazolam diffusion extracellular to periplasm | 4-Hydroxytriazolam [extracellular space] <-> 4-Hydroxytriazolam [periplasm] | several | - | - | -
4-Hydroxyvoriconazole Glucuronide diffusion extracellular to periplasm | 4-Hydroxyvoriconazole Glucuronide [extracellular space] <-> 4-Hydroxyvoriconazole Glucuronide [periplasm] | several | - | - | -
Glucuronate transport in via proton symport 4-Hydroxyvoriconazole Glucuronide, periplasmatic | 4-Hydroxyvoriconazole Glucuronide [periplasm] + H+ [periplasm] -> 4-Hydroxyvoriconazole Glucuronide [cytosol] + H+ [cytosol] | several | - | - | -
beta-glucuronidase reaction product export 4-Hydroxyvoriconazole, periplasmatic | 4-Hydroxyvoriconazole [cytosol] -> 4-Hydroxyvoriconazole [periplasm] | several | - | - | -
4-Hydroxyvoriconazole diffusion extracellular to periplasm | 4-Hydroxyvoriconazole [extracellular space] <-> 4-Hydroxyvoriconazole [periplasm] | several | - | - | -
5-aminosalicylic acid (Mesalamine) diffusion extracellular to periplasm | 5-Aminosalicylic Acid (Mesalamine) [extracellular space] <-> 5-Aminosalicylic Acid (Mesalamine) [periplasm] | several | - | - | -
5-aminosalicylic acid permease, periplasmatic | 5-Aminosalicylic Acid (Mesalamine) [periplasm] <-> 5-Aminosalicylic Acid (Mesalamine) [cytosol] | several | - | - | -
5-Fluorouracil diffusion extracellular to periplasm | 5-Fluorouracil [extracellular space] <-> 5-Fluorouracil [periplasm] | several | - | - | -
5-Fluorouracil transport via Faciliated Diffusion, periplasmatic | 5-Fluorouracil [periplasm] <-> 5-Fluorouracil [cytosol] | several | - | - | -
5-Methyltetrahydrofolate diffusion extracellular to periplasm | 5-Methyltetrahydrofolate [extracellular space] <-> 5-Methyltetrahydrofolate [periplasm] | several | - | - | -
5-hydroxy-fluvastatin-glucuronide diffusion extracellular to periplasm | 5-hydroxy-fluvastatin-glucuronide [extracellular space] <-> 5-hydroxy-fluvastatin-glucuronide [periplasm] | several | - | - | -
Glucuronate transport in via proton symport 5-hydroxy-fluvastatin-glucuronide, periplasmatic | 5-hydroxy-fluvastatin-glucuronide [periplasm] + H+ [periplasm] -> 5-hydroxy-fluvastatin-glucuronide [cytosol] + H+ [cytosol] | several | - | - | -
beta-glucuronidase reaction product export 5-hydroxy-fluvastatin, periplasmatic | 5-hydroxy-fluvastatin [cytosol] -> 5-hydroxy-fluvastatin [periplasm] | several | - | - | -
5-hydroxy-fluvastatin diffusion extracellular to periplasm | 5-hydroxy-fluvastatin [extracellular space] <-> 5-hydroxy-fluvastatin [periplasm] | several | - | - | -
5-Hydroxy-Sulfapyridine-O-Glucuronide diffusion extracellular to periplasm | 5-Hydroxy-Sulfapyridine-O-Glucuronide [extracellular space] <-> 5-Hydroxy-Sulfapyridine-O-Glucuronide [periplasm] | several | - | - | -
Glucuronate transport in via proton symport 5-Hydroxy-Sulfapyridine-O-Glucuronide, periplasmatic | 5-Hydroxy-Sulfapyridine-O-Glucuronide [periplasm] + H+ [periplasm] -> 5-Hydroxy-Sulfapyridine-O-Glucuronide [cytosol] + H+ [cytosol] | several | - | - | -
beta-glucuronidase reaction product export 5-Hydroxy-Sulfapyridine, periplasmatic | 5-Hydroxy-Sulfapyridine [cytosol] -> 5-Hydroxy-Sulfapyridine [periplasm] | several | - | - | -
5-Hydroxy-Sulfapyridine diffusion extracellular to periplasm | 5-Hydroxy-Sulfapyridine [extracellular space] <-> 5-Hydroxy-Sulfapyridine [periplasm] | several | - | - | -
6-beta-OH-gliclazide-glucuronide diffusion extracellular to periplasm | 6-beta-OH-gliclazide-glucuronide [extracellular space] <-> 6-beta-OH-gliclazide-glucuronide [periplasm] | several | - | - | -
Glucuronate transport in via proton symport 6-beta-OH-gliclazide-glucuronide, periplasmatic | 6-beta-OH-gliclazide-glucuronide [periplasm] + H+ [periplasm] -> 6-beta-OH-gliclazide-glucuronide [cytosol] + H+ [cytosol] | several | - | - | -
beta-glucuronidase reaction product export 6-beta-OH-gliclazide, periplasmatic | 6-beta-OH-gliclazide [cytosol] -> 6-beta-OH-gliclazide [periplasm] | several | - | - | -
6-beta-OH-gliclazide diffusion extracellular to periplasm | 6-beta-OH-gliclazide [extracellular space] <-> 6-beta-OH-gliclazide [periplasm] | several | - | - | -
6-hydroxy-fluvastatin-glucuronide diffusion extracellular to periplasm | 6-hydroxy-fluvastatin-glucuronide [extracellular space] <-> 6-hydroxy-fluvastatin-glucuronide [periplasm] | several | - | - | -
Glucuronate transport in via proton symport 6-hydroxy-fluvastatin-glucuronide, periplasmatic | 6-hydroxy-fluvastatin-glucuronide [periplasm] + H+ [periplasm] -> 6-hydroxy-fluvastatin-glucuronide [cytosol] + H+ [cytosol] | several | - | - | -
beta-glucuronidase reaction product export 6-hydroxy-fluvastatin, periplasmatic | 6-hydroxy-fluvastatin [cytosol] -> 6-hydroxy-fluvastatin [periplasm] | several | - | - | -
6-hydroxy-fluvastatin diffusion extracellular to periplasm | 6-hydroxy-fluvastatin [extracellular space] <-> 6-hydroxy-fluvastatin [periplasm] | several | - | - | -
7-Aminoclonazepam diffusion extracellular to periplasm | 7-Aminoclonazepam [extracellular space] <-> 7-Aminoclonazepam [periplasm] | several | - | - | -
7-beta-OH-gliclazide-glucuronide diffusion extracellular to periplasm | 7-beta-OH-gliclazide-glucuronide [extracellular space] <-> 7-beta-OH-gliclazide-glucuronide [periplasm] | several | - | - | -
Glucuronate transport in via proton symport (in),7-beta-OH-gliclazide-glucuronide, periplasmatic | 7-beta-OH-gliclazide-glucuronide [periplasm] + H+ [periplasm] -> 7-beta-OH-gliclazide-glucuronide [cytosol] + H+ [cytosol] | several | - | - | -
beta-glucuronidase reaction product export,7-beta-OH-gliclazide, periplasmatic | 7-beta-OH-gliclazide [cytosol] -> 7-beta-OH-gliclazide [periplasm] | several | - | - | -
7-beta-OH-gliclazide diffusion extracellular to periplasm | 7-beta-OH-gliclazide [extracellular space] <-> 7-beta-OH-gliclazide [periplasm] | several | - | - | -
7-Dehydrochenodeoxycholate diffusion extracellular to periplasm | 7-Dehydrochenodeoxycholate [extracellular space] <-> 7-Dehydrochenodeoxycholate [periplasm] | several | - | - | -
3alpha,12alpha-Dihydroxy-7-oxo-5beta-cholanate diffusion extracellular to periplasm | 3alpha,12alpha-Dihydroxy-7-oxo-5beta-cholanate [extracellular space] <-> 3alpha,12alpha-Dihydroxy-7-oxo-5beta-cholanate [periplasm] | several | - | - | -
Bile acid transport, 7-Dehydrocholate, periplasmatic | 3alpha,12alpha-Dihydroxy-7-oxo-5beta-cholanate [periplasm] + H+ [periplasm] <-> 3alpha,12alpha-Dihydroxy-7-oxo-5beta-cholanate [cytosol] + H+ [cytosol] | several | - | - | -
7-hydroxy-Efavirenz Glucuronide diffusion extracellular to periplasm | 7-hydroxy-Efavirenz Glucuronide [extracellular space] <-> 7-hydroxy-Efavirenz Glucuronide [periplasm] | several | - | - | -
Glucuronate transport in via proton symport 7-hydroxy-Efavirenz Glucuronide, periplasmatic | 7-hydroxy-Efavirenz Glucuronide [periplasm] + H+ [periplasm] -> 7-hydroxy-Efavirenz Glucuronide [cytosol] + H+ [cytosol] | several | - | - | -
beta-glucuronidase reaction product export 7-hydroxy-Efavirenz, periplasmatic | 7-hydroxy-Efavirenz [cytosol] -> 7-hydroxy-Efavirenz [periplasm] | several | - | - | -
7-hydroxy-Efavirenz diffusion extracellular to periplasm | 7-hydroxy-Efavirenz [extracellular space] <-> 7-hydroxy-Efavirenz [periplasm] | several | - | - | -
8,14-Dihydroxyefavirenz Glucuronide diffusion extracellular to periplasm | 8,14-Dihydroxyefavirenz Glucuronide [extracellular space] <-> 8,14-Dihydroxyefavirenz Glucuronide [periplasm] | several | - | - | -
Glucuronate transport in via proton symport 8 14-Dihydroxyefavirenz Glucuronide, periplasmatic | 8,14-Dihydroxyefavirenz Glucuronide [periplasm] + H+ [periplasm] -> 8,14-Dihydroxyefavirenz Glucuronide [cytosol] + H+ [cytosol] | several | - | - | -
beta-glucuronidase reaction product export 8 14-Dihydroxyefavirenz, periplasmatic | 8,14-Dihydroxyefavirenz [cytosol] -> 8,14-Dihydroxyefavirenz [periplasm] | several | - | - | -
8,14-Dihydroxyefavirenz diffusion extracellular to periplasm | 8,14-Dihydroxyefavirenz [extracellular space] <-> 8,14-Dihydroxyefavirenz [periplasm] | several | - | - | -
8-hydroxy-Efavirenz Glucuronide diffusion extracellular to periplasm | 8-hydroxy-Efavirenz Glucuronide [extracellular space] <-> 8-hydroxy-Efavirenz Glucuronide [periplasm] | several | - | - | -
Glucuronate transport in via proton symport 8-hydroxy-Efavirenz Glucuronide, periplasmatic | 8-hydroxy-Efavirenz Glucuronide [periplasm] + H+ [periplasm] -> 8-hydroxy-Efavirenz Glucuronide [cytosol] + H+ [cytosol] | several | - | - | -
beta-glucuronidase reaction product export 8-hydroxy-Efavirenz, periplasmatic | 8-hydroxy-Efavirenz [cytosol] -> 8-hydroxy-Efavirenz [periplasm] | several | - | - | -
8-hydroxy-Efavirenz diffusion extracellular to periplasm | 8-hydroxy-Efavirenz [extracellular space] <-> 8-hydroxy-Efavirenz [periplasm] | several | - | - | -
N-Acetyl-5-Aminosalicylic Acid permease, periplasmatic | N-Acetyl-5-Aminosalicylic Acid [cytosol] <-> N-Acetyl-5-Aminosalicylic Acid [periplasm] | several | - | - | -
N-Acetyl-5-Aminosalicylic Acid diffusion extracellular to periplasm | N-Acetyl-5-Aminosalicylic Acid [extracellular space] <-> N-Acetyl-5-Aminosalicylic Acid [periplasm] | several | - | - | -
acetoacetate diffusion extracellular to periplasm | Acetoacetate [extracellular space] <-> Acetoacetate [periplasm] | several | - | - | -
Acetoacetate Transport via Proton Symport, periplasmatic | Acetoacetate [periplasm] + H+ [periplasm] <-> Acetoacetate [cytosol] + H+ [cytosol] | several | - | - | -
acetaldehyde diffusion extracellular to periplasm | Acetaldehyde [extracellular space] <-> Acetaldehyde [periplasm] | several | - | - | -
Acetaldehyde Reversible Transport, periplasmatic | Acetaldehyde [periplasm] <-> Acetaldehyde [cytosol] | several | - | - | -
N-acetyl-D-glucosamine diffusion extracellular to periplasm | N-acetyl-D-glucosamine [extracellular space] <-> N-acetyl-D-glucosamine [periplasm] | several | - | - | -
N-Acetyl-D-glucosamine transport via PEP:Pyr PTS, periplasmatic | N-acetyl-D-glucosamine [periplasm] + Phosphoenolpyruvate [cytosol] -> N-acetyl-D-glucosamine 6-phosphate(2-) [cytosol] + Pyruvate [cytosol] | several | - | - | -
N-Acetylisoniazid permease, periplasmatic | N-Acetylisoniazid [cytosol] <-> N-Acetylisoniazid [periplasm] | several | - | - | -
N-Acetylisoniazid diffusion extracellular to periplasm | N-Acetylisoniazid [extracellular space] <-> N-Acetylisoniazid [periplasm] | several | - | - | -
Acetaminophen glucuronide diffusion extracellular to periplasm | Acetaminophen glucuronide [extracellular space] <-> Acetaminophen glucuronide [periplasm] | several | - | - | -
Glucuronate transport in via proton symport Acetaminophen glucuronide, periplasmatic | Acetaminophen glucuronide [periplasm] + H+ [periplasm] -> Acetaminophen glucuronide [cytosol] + H+ [cytosol] | several | - | - | -
Acetaminophen Glucuronide diffusion extracellular to periplasm | Acetaminophen Glucuronide [extracellular space] <-> Acetaminophen Glucuronide [periplasm] | several | - | - | -
Glucuronate transport in via proton symport Acetaminophen Glucuronide, periplasmatic | Acetaminophen Glucuronide [periplasm] + H+ [periplasm] -> Acetaminophen Glucuronide [cytosol] + H+ [cytosol] | several | - | - | -
beta-glucuronidase reaction product export Acetaminophen, periplasmatic | acetaminophen/ paracetamol [cytosol] -> acetaminophen/ paracetamol [periplasm] | several | - | - | -
acetaminophen/ paracetamol diffusion extracellular to periplasm | acetaminophen/ paracetamol [extracellular space] <-> acetaminophen/ paracetamol [periplasm] | several | - | - | -
Acetyl 4-Aminobenzoylglycine Glucuronide diffusion extracellular to periplasm | Acetyl 4-Aminobenzoylglycine Glucuronide [extracellular space] <-> Acetyl 4-Aminobenzoylglycine Glucuronide [periplasm] | several | - | - | -
Glucuronate transport in via proton symport Acetyl 4-Aminobenzoylglycine Glucuronide, periplasmatic | Acetyl 4-Aminobenzoylglycine Glucuronide [periplasm] + H+ [periplasm] -> Acetyl 4-Aminobenzoylglycine Glucuronide [cytosol] + H+ [cytosol] | several | - | - | -
beta-glucuronidase reaction product export Acetyl 4-Aminobenzoylglycine, periplasmatic | Acetyl 4-Aminobenzoylglycine [cytosol] -> Acetyl 4-Aminobenzoylglycine [periplasm] | several | - | - | -
Acetyl 4-Aminobenzoylglycine diffusion extracellular to periplasm | Acetyl 4-Aminobenzoylglycine [extracellular space] <-> Acetyl 4-Aminobenzoylglycine [periplasm] | several | - | - | -
acetate diffusion extracellular to periplasm | Acetate [extracellular space] <-> Acetate [periplasm] | several | - | - | -
acetate transporter, periplasmatic | Acetate [periplasm] <-> Acetate [cytosol] | several | - | - | -
Adenosine diffusion extracellular to periplasm | Adenosine [extracellular space] <-> Adenosine [periplasm] | several | - | - | -
Adenosine Transport Cnt3, periplasmatic | Adenosine [periplasm] + H+ [periplasm] <-> Adenosine [cytosol] + H+ [cytosol] | several | - | - | -
Adenosylcobalamin diffusion extracellular to periplasm | Adenosylcobalamin [extracellular space] <-> Adenosylcobalamin [periplasm] | several | - | - | -
Adenosylcobalamin transport via ABC system, periplasmatic | Adenosylcobalamin [periplasm] + ATP [cytosol] + H2O [cytosol] -> Adenosylcobalamin [cytosol] + ADP [cytosol] + H+ [cytosol] + phosphate [cytosol] | several | - | - | -
Release of B12 by SIMPle Diffusion, periplasmatic | Adenosylcobalamin [cytosol] -> Adenosylcobalamin [periplasm] | several | - | - | -
2-Oxoglutarate diffusion extracellular to periplasm | 2-Oxoglutarate [extracellular space] <-> 2-Oxoglutarate [periplasm] | several | - | - | -
2-oxoglutarate reversible transport via symport, periplasmatic | 2-Oxoglutarate [periplasm] + H+ [periplasm] <-> 2-Oxoglutarate [cytosol] + H+ [cytosol] | several | - | - | -
L-alanyl-L-aspartate diffusion extracellular to periplasm | L-alanyl-L-aspartate [extracellular space] <-> L-alanyl-L-aspartate [periplasm] | several | - | - | -